# Cardiolipin Biosynthesis CL(a-13:0/a-17:0/i-14:0/i-24:0)[rac] (SMP0418845)

Organism: Mus musculus
Category: Metabolite Pathway / Metabolic

## Summary
Cardiolipin (CL) is an important component of the inner mitochondrial membrane where it constitutes about 20% of the total lipid composition. It is essential for the optimal function of numerous enzymes that are involved in mitochondrial energy metabolism (Wikipedia). Cardiolipin biosynthesis occurs mainly in the mitochondria, but there also exists an alternative synthesis route for CDP-diacylglycerol that takes place in the endoplasmic reticulum. This second route may supplement this pathway. All membrane-localized enzymes are coloured dark green in the image. First, dihydroxyacetone phosphate (or glycerone phosphate) from glycolysis is used by the cytosolic enzyme glycerol-3-phosphate dehydrogenase [NAD(+)] to synthesize sn-glycerol 3-phosphate. Second, the mitochondrial outer membrane enzyme glycerol-3-phosphate acyltransferase esterifies an acyl-group to the sn-1 position of sn-glycerol 3-phosphate to form 1-acyl-sn-glycerol 3-phosphate (lysophosphatidic acid or LPA). Third, the enzyme 1-acyl-sn-glycerol-3-phosphate acyltransferase converts LPA into phosphatidic acid (PA or 1,2-diacyl-sn-glycerol 3-phosphate) by esterifying an acyl-group to the sn-2 position of the glycerol backbone. PA is then transferred to the inner mitochondrial membrane to continue cardiolipin synthesis. Fourth, magnesium-dependent phosphatidate cytidylyltransferase catalyzes the conversion of PA into CDP-diacylglycerol. Fifth, CDP-diacylglycerol--glycerol-3-phosphate 3-phosphatidyltransferase synthesizes phosphatidylglycerophosphate (PGP). Sixth, phosphatidylglycerophosphatase and protein-tyrosine phosphatase dephosphorylates PGP to form phosphatidylglycerol (PG). Last, cardiolipin synthase catalyzes the synthesis of cardiolipin by transferring a phosphatidyl group from a second CDP-diacylglycerol to PG. It requires a divalent metal cation cofactor.

## Reactions among these elements
1. Dihydroxyacetone phosphate + NADH => Glycerol 3-phosphate + NAD; enzyme: Glycerol-3-phosphate dehydrogenase [NAD(+)], cytoplasmic (Gpd1)
2. Anteisotridecanoyl-CoA + Glycerol 3-phosphate => Coenzyme A + LysoPA(a-13:0/0:0); enzyme: Glycerol-3-phosphate acyltransferase
3. LysoPA(a-13:0/0:0) + Anteisoheptadecanoyl-CoA => PA(a-13:0/a-17:0) + Coenzyme A; enzyme: 1-Acyl-sn-glycerol-3-phosphate acyltransferase epsilon
4. Cytidine triphosphate + PA(a-13:0/a-17:0) => Pyrophosphate + CDP-DG(a-13:0/a-17:0); enzyme: Phosphatidate cytidylyltransferase 2
5. CDP-DG(a-13:0/a-17:0) + Glycerol 3-phosphate => PGP(a-13:0/a-17:0) + Cytidine monophosphate; enzyme: CDP-diacylglycerol--glycerol-3-phosphate 3-phosphatidyltransferase, mitochondrial

## Proteins
Glycerol-3-phosphate dehydrogenase [NAD(+)], cytoplasmic (Gpd1, P13707); Glycerol-3-phosphate dehydrogenase [NAD(+)], cytoplasmic (Gpd1, Q5DTS5); 1-Acyl-sn-glycerol-3-phosphate acyltransferase epsilon (Agpat5, Q9D1E8); 1-acyl-sn-glycerol-3-phosphate acyltransferase epsilon (Agpat5, Q8CGN6); Phosphatidate cytidylyltransferase 2 (Cds2, Q99L43); Phosphatidate cytidylyltransferase 2 (Cds2, Q6NSU1); CDP-diacylglycerol--glycerol-3-phosphate 3-phosphatidyltransferase, mitochondrial (Pgs1, Q8BHF7); CDP-diacylglycerol--glycerol-3-phosphate 3-phosphatidyltransferase, mitochondrial (Pgs1, Q8R4R7); Phosphatidylglycerophosphatase and protein-tyrosine phosphatase 1 (Ptpmt1, Q66GT5); Phosphatidylglycerophosphatase and protein-tyrosine phosphatase 1 (Ptpmt1, Q9D622); Glycerol-3-phosphate acyltransferase; Cardiolipin synthase

## Genes in the diagram
Gpam, Crls1

## Metabolites
Anteisoheptadecanoyl-CoA; Anteisotridecanoyl-CoA; CDP-DG(a-13:0/a-17:0); CDP-DG(i-14:0/i-24:0); Coenzyme A; Cytidine monophosphate; Cytidine triphosphate; Dihydroxyacetone phosphate; Glycerol 3-phosphate; Hydrogen Ion; LysoPA(a-13:0/0:0); NAD; NADH; PA(a-13:0/a-17:0); PG(16:0/16:0); PGP(a-13:0/a-17:0); Phosphate; Pyrophosphate; Water

## References
PMID 3027100, PMID 3755721, PMID 3015943, PMID 1721057, PMID 16682971, PMID 16141072